One subsystem of AAA041L13 (celawson87/reverseEcology), a genome-scale metabolic model of an organism or community that the file does not name: 3 reactions and 1 gene.
The model file names no subsystems; reactions are grouped by the subsystem or pathway that their identifiers have in BiGG, VMH, KEGG or MetaCyc, so a group may be only a fragment of its pathway.

- 2 Geranylgeranyl diphosphate → PPi + Prephytoene diphosphate in the cytosol. Geranylgeranyl-diphosphate:geranylgeranyl-diphosphate (EC 2.5.1.32, 2.5.1.99), encoded by AAA041L13_CDS_2648.
- Prephytoene diphosphate → PPi + Phytoene in the cytosol. prephytoene diphosphate:geranylgeranyl-diphosphate (EC 2.5.1.32), encoded by AAA041L13_CDS_2648.
- Prephytoene diphosphate → PPi + 15-cis-Phytoene in the cytosol. prephytoene diphosphate:geranylgeranyl-diphosphate (EC 2.5.1.32), encoded by AAA041L13_CDS_2648.

Subsystem: Carotenoid biosynthesis